SRR9220806.asm1 (Gibbons-Lab/2021_microbiome_course_data): Fatty Acid Metabolism
Organism: an organism or community that the file does not name
21 reactions and 11 genes.
The model file names no subsystems; reactions are grouped by the subsystem or pathway that their identifiers have in BiGG, VMH, KEGG or MetaCyc, so a group may be only a fragment of its pathway.

reaction | equation | compartment | EC | gene rule | PMID
24DECOAR: 2 4 dienoyl CoA reductase | 2 trans 4 cis decadienoyl CoA + H+ + NADPH => Trans-Dec-2-enoyl-CoA + NADP+ | cytosol | - | k141_12_47 | -
FACOAE1829Z12Z: Linoleoyl-CoA hydrolase (18:2(9Z,12Z)) | H2O + Linoleic coenzyme A => CoA + H+ + Linoleic acid (all cis C18:2) n-6 | cytosol | 3.1.2.2 | k141_13_118 | -
FACOAL141: Fatty acid  CoA ligase  tetradecenoate | ATP + CoA + Tetradecenoate (n-C14:1) => AMP + Diphosphate + Tetradecenoyl-CoA (n-C14:1CoA) | cytosol | 6.2.1.3 | k141_10_26 or k141_17_69 or k141_18_120 or k141_18_240 or k141_18_301 | -
FACOAL60i: Fatty acid  CoA ligase  hexanoate | ATP + CoA + Hexanoate (n-C6:0) => AMP + Hexanoyl-CoA (n-C6:0CoA) + Diphosphate | cytosol | - | - | -
HMR_0260: Palmitoyl Coenzyme A Hydrolase | H2O + Vaccenyl coenzyme A => CoA + H+ + Vaccenic acid | cytosol | - | k141_13_118 | -
MCD: Malonyl-CoA Decarboxylase cytoplasmic | H+ + Malonyl CoA => Acetyl-CoA + CO2 | cytosol | 4.1.1.9 | k141_14_49 and k141_14_50 | -
FAS80_L: Fatty acid synthase  n C80   lumped reaction | Acetyl-CoA + 8 H+ + 3 Malonyl CoA + 6 NADPH => 3 CO2 + 4 CoA + 2 H2O + 6 NADP+ + Octanoate (n-C8:0) | cytosol | 2.3.1.85 | k141_14_48 or (k141_14_48 and k141_18_108) | -
FAS100: Fatty acid synthase  n C100 | 3 H+ + Malonyl CoA + 2 NADPH + Octanoate (n-C8:0) => CO2 + CoA + Decanoate (n-C10:0) + H2O + 2 NADP+ | cytosol | 2.3.1.85 | k141_14_48 or (k141_14_48 and k141_18_108) | -
FAS120: Fatty acid synthase  n C120 | Decanoate (n-C10:0) + 3 H+ + Malonyl CoA + 2 NADPH => CO2 + CoA + Dodecanoate (n-C12:0) + H2O + 2 NADP+ | cytosol | 2.3.1.85 | k141_14_48 or (k141_14_48 and k141_18_108) | -
FAS140: Fatty acid synthase  n C140 | Dodecanoate (n-C12:0) + 3 H+ + Malonyl CoA + 2 NADPH => CO2 + CoA + H2O + 2 NADP+ + Tetradecanoate (n-C14:0) | cytosol | 2.3.1.85 | k141_14_48 or (k141_14_48 and k141_18_108) | -
FAS160: Fatty acid synthase  n C160 | 3 H+ + Malonyl CoA + 2 NADPH + Tetradecanoate (n-C14:0) => CO2 + CoA + H2O + Hexadecanoate (n-C16:0) + 2 NADP+ | cytosol | 2.3.1.85 | k141_14_48 or (k141_14_48 and k141_18_108) | -
FAS180: Fatty acid synthase  n C180 | 3 H+ + Hexadecanoate (n-C16:0) + Malonyl CoA + 2 NADPH => CO2 + CoA + H2O + 2 NADP+ + Octadecanoate (n-C18:0) | cytosol | 2.3.1.85 | k141_14_48 or (k141_14_48 and k141_18_108) | -
FAO3: Fatty acid oxidation (octadecanoate) | ATP + 9 CoA + 8 FAD + 8 H2O + 8 NAD+ + Octadecanoate (n-C18:0) => 9 Acetyl-CoA + AMP + 8 FADH2 + 8 H+ + 8 NADH + Diphosphate | cytosol | - | - | -
FAS181: Fatty acid synthase  n C181 | 4 H+ + Hexadecanoate (n-C16:0) + Malonyl CoA + 3 NADPH + O2 => CO2 + CoA + 3 H2O + 3 NADP+ + Octadecenoate (n-C18:1) | cytosol | - | k141_14_48 and k141_18_108 | -
FAS161: Fatty acid synthase  n C161 | 4 H+ + Malonyl CoA + 3 NADPH + O2 + Tetradecanoate (n-C14:0) => CO2 + CoA + 3 H2O + Hexadecenoate (n-C16:1) + 3 NADP+ | cytosol | - | k141_14_48 and k141_18_108 | -
FAO11 | ATP + 8 CoA + 6 FAD + 7 H2O + Hexadecenoate (n-C16:1) + 7 NAD+ => 8 Acetyl-CoA + AMP + 6 FADH2 + 7 H+ + 7 NADH + Diphosphate | cytosol | - | - | -
HMR_0188: Long-Chain-Fatty-Acid Coenzyme A Ligase | ATP + CoA + Dodecanoate (n-C12:0) => AMP + Dodecanoyl-CoA (n-C12:0CoA) + Diphosphate | cytosol | - | k141_10_26 or k141_17_69 or k141_18_120 or k141_18_301 | -
FACOAE50: Fatty acid CoA thioesterase  pentanoate | H2O + Pentanoyl-CoA => CoA + H+ + Pentanoate | cytosol | - | k141_13_118 | -
FACOAL50i: Fatty acid  CoA ligase  pentanoate | ATP + CoA + Pentanoate => AMP + Diphosphate + Pentanoyl-CoA | cytosol | - | - | -
FACOAE70: Fatty acid CoA thioesterase  heptanoate | H2O + Heptanoyl-COA => CoA + H+ + Heptanoate | cytosol | - | k141_13_118 | -
FACOAL_70_c: Acyl-CoA synthetase (7:0) | ATP + CoA + Heptanoate => AMP + Heptanoyl-COA + Diphosphate | cytosol | - | k141_17_69 or k141_18_240 | -

Genes: k141_12_47, k141_13_118, k141_10_26, k141_17_69, k141_18_120, k141_18_240, k141_18_301, k141_14_48, k141_18_108, k141_14_49, k141_14_50